2702.472 (emmamglass/bacterialvaginosis_interactions): Porphyrin and chlorophyll metabolism
Organism: Gardnerella vaginalis
9 reactions and 9 genes.
The model file names no subsystems; reactions are grouped by the subsystem or pathway that their identifiers have in BiGG, VMH, KEGG or MetaCyc, so a group may be only a fragment of its pathway.
Identifiers like ckp:ckrop_1905 are KEGG genes, often of other species, which seem to stand in for this genome's matching genes.

- L-Glutamate1-semialdehyde <-> 5-Aminolevulinate in the cytosol. (S)-4-Amino-5-oxopentanoate 4,5-aminomutase (EC 5.4.3.8), encoded by ckp:ckrop_1905.
- Adenosyl cobyrinate diamide + 4 H2O + 4 ATP + 4 L-Glutamine <-> Adenosylcobyric acid + 4 ADP + 4 Phosphate + 4 L-Glutamate + 4 H+ in the cytosol. adenosylcobyric acid synthase (glutamine-hydrolysing) (EC 6.3.5.10), encoded by lgn:ABM34_00760.
- S-Adenosyl-L-methionine + Precorrin 4 <-> Precorrin 5 + S-Adenosyl-homocysteine + H+ in the cytosol. S-adenosyl-L-methionine:precorrin-4 C11 methyltransferase (EC 2.1.1.133), encoded by metz:METMT2_0447.
- Cobalt-precorrin 4 + S-Adenosyl-L-methionine <-> Cobalt-precorrin 5 + S-Adenosyl-homocysteine in the cytosol. Precorrin-4 C11-Methyltransferase (EC 2.1.1.133), encoded by metz:METMT2_0447.
- Cobalt-precorrin 5B + S-Adenosyl-L-methionine <-> Cobalt-precorrin 6 + S-Adenosyl-homocysteine + H+ in the cytosol. S-Adenosyl-L-Methionine:Cobalt-Precorrin-5B (C1)-Methyltransferase (EC 2.1.1.195), encoded by pth:PTH_0951 or fpra:CG447_11805.
- Co2+ + Sirohydrochlorin <-> Cobalt-precorrin 2 + 2 H+ in the cytosol. Anaerobic Cobalt Chelatase (EC 4.99.1.3), encoded by kal:KALB_1452.
- CoproporphyrinogenIII + 2 S-Adenosyl-L-methionine <-> ProtoporphyrinogenIX + 2 5'-Deoxyadenosine + 2 CO2 + 2 L-Methionine in the cytosol. Coproporphyrinogen-Iii:S-Adenosyl-L-Methionine Oxidoreductase(Decarboxylating) (EC 1.3.98.3, 1.3.99.22), encoded by dfo:Dform_00671.
- 3 O2 + ProtoporphyrinogenIX <-> 3 H2O2 + Protoporphyrin in the cytosol. Protoporphyrinogen Oxidase (EC 1.3.3.4), no gene assigned.
- Mg + Protoporphyrin + H2O + ATP <-> Mg-protoporphyrin IX + ADP + Phosphate + 3 H+ in the cytosol. Magnesium-protoporphyrin IX chelatase (EC 6.6.1.1), encoded by ssan:NX02_18490 or mka:MK0192.